One subsystem of AGORA2 Streptococcus agalactiae ZQ0910, a genome-scale metabolic model of Streptococcus agalactiae ZQ0910, version 2.01: 3 reactions and 5 genes.

1. geranial:NAD+ oxidoreductase
   H2O + NAD+ + trans-Citral ⇌ Geranic acid + 2 H+ + NADH  (cytosol)
   Genes: WY5_RS115440 or WP_000542450.1

2. 3-hydroxy-5-methylhex-4-enoyl-CoA:NAD+ oxidoreductase
   3-Hydroxy-5-methylhex-4-enoyl-CoA + NAD+ ⇌ 5-Methyl-3-oxo-4-hexenoyl-CoA + H+ + NADH  (cytosol)
   Genes: WY5_RS118090

3. 3-hydroxy-3-(4-methylpent-3-en-1-yl)glutaryl-CoA acetate-lyase
   3-Hydroxy-3-(4-methylpent-3-en-1-yl)glutaryl-CoA ⇌ 7-Methyl-3-oxo-6-octenoyl-CoA + Acetate  (cytosol)
   Genes: WP_000654092.1 or WY5_RS110820

Genes: WY5_RS115440, WP_000542450.1, WY5_RS118090, WP_000654092.1, WY5_RS110820

Subsystem: Geraniol degradation